Glycolysis / Gluconeogenesis in an organism or community that the file does not name
Subsystem of bin12.fa_assembly.RAST.mdl (vicru93/Community-scale-metabolic-modelling-in-AD), a genome-scale metabolic model of an organism or community that the file does not name. It holds 12 reactions and 24 genes.
The model file names no subsystems; reactions are grouped by the subsystem or pathway that their identifiers have in BiGG, VMH, KEGG or MetaCyc, so a group may be only a fragment of its pathway.

1. ATP:oxaloacetate carboxy-lyase (transphosphorylating;phosphoenolpyruvate-forming) (rxn00247_c0), EC 4.1.1.49
   ATP + Oxaloacetate → ADP + CO2 + Phosphoenolpyruvate  (cytosol)
   Genes: bin12.fa_assembly.RAST.CDS.1744 and bin12.fa_assembly.RAST.CDS.1744_mRNA

2. ATP:pyruvate 2-O-phosphotransferase (rxn00148_c0), EC 2.7.1.40
   ADP + Phosphoenolpyruvate + H+ → ATP + Pyruvate  (cytosol)
   Genes: bin12.fa_assembly.RAST.CDS.1690 and bin12.fa_assembly.RAST.CDS.1690_mRNA and bin12.fa_assembly.RAST.CDS.2508_mRNA and bin12.fa_assembly.RAST.CDS.2508

3. pyruvate:thiamin diphosphate acetaldehydetransferase (decarboxylating) (rxn00011_c0), EC 1.2.4.1, 4.1.1.1, 2.2.1.6
   Pyruvate + TPP + H+ → CO2 + 2-Hydroxyethyl-ThPP  (cytosol)
   Genes: bin12.fa_assembly.RAST.CDS.2436_mRNA and bin12.fa_assembly.RAST.CDS.2436

4. rxn00544 (rxn00544_c0), EC 4.1.1.1
   2-Hydroxyethyl-ThPP → TPP + Acetaldehyde  (cytosol)

5. Acetaldehyde:NADP+ oxidoreductase (rxn00507_c0), EC 1.2.1.4, 1.2.1.5, 1.2.1.3
   H2O + NADP + Acetaldehyde → NADPH + Acetate + 2 H+  (cytosol)
   Genes: bin12.fa_assembly.RAST.CDS.1446_mRNA and bin12.fa_assembly.RAST.CDS.1446

6. Acetate:CoA ligase (ADP-forming) (rxn00172_c0), EC 6.2.1.13
   ADP + Phosphate + Acetyl-CoA → ATP + CoA + Acetate  (cytosol)
   Genes: bin12.fa_assembly.RAST.CDS.3412 and bin12.fa_assembly.RAST.CDS.3412_mRNA and bin12.fa_assembly.RAST.CDS.1459 and bin12.fa_assembly.RAST.CDS.1459_mRNA

7. 2-Phospho-D-glycerate 2,3-phosphomutase (rxn01106_c0), EC 5.4.2.11, 5.4.2.12, 5.4.2.1
   2-Phospho-D-glycerate ⇌ 3-Phosphoglycerate  (cytosol)
   Genes: (bin12.fa_assembly.RAST.CDS.434 and bin12.fa_assembly.RAST.CDS.435_mRNA and bin12.fa_assembly.RAST.CDS.434_mRNA and bin12.fa_assembly.RAST.CDS.435) or (bin12.fa_assembly.RAST.CDS.434 and bin12.fa_assembly.RAST.CDS.435) or (bin12.fa_assembly.RAST.CDS.463_mRNA and bin12.fa_assembly.RAST.CDS.463)

8. ATP:3-phospho-D-glycerate 1-phosphotransferase (rxn01100_c0), EC 2.7.2.3
   ATP + 3-Phosphoglycerate ⇌ ADP + 1,3-Bisphospho-D-glycerate  (cytosol)
   Genes: bin12.fa_assembly.RAST.CDS.1767_mRNA and bin12.fa_assembly.RAST.CDS.1767

9. D-Glyceraldehyde-3-phosphate:NAD+ oxidoreductase(phosphorylating) (rxn00781_c0), EC 1.2.1.12, 1.2.1.59
   NAD + Phosphate + Glyceraldehyde3-phosphate ⇌ NADH + H+ + 1,3-Bisphospho-D-glycerate  (cytosol)
   Genes: bin12.fa_assembly.RAST.CDS.2061_mRNA and bin12.fa_assembly.RAST.CDS.2061

10. D-glyceraldehyde-3-phosphate aldose-ketose-isomerase (rxn00747_c0), EC 5.3.1.1
   Glycerone-phosphate → Glyceraldehyde3-phosphate  (cytosol)

11. alpha-D-Glucose 6-phosphate ketol-isomerase (rxn01977_c0), EC 5.3.1.9, 5.1.3.15
   D-glucose-6-phosphate → beta-D-Glucose 6-phosphate  (cytosol)

12. beta-D-Glucose 6-phosphate ketol-isomerase (rxn02380_c0), EC 5.3.1.9
   beta-D-Glucose 6-phosphate → D-fructose-6-phosphate  (cytosol)

Genes: bin12.fa_assembly.RAST.CDS.1744, bin12.fa_assembly.RAST.CDS.1744_mRNA, bin12.fa_assembly.RAST.CDS.3412, bin12.fa_assembly.RAST.CDS.3412_mRNA, bin12.fa_assembly.RAST.CDS.1459, bin12.fa_assembly.RAST.CDS.1459_mRNA, bin12.fa_assembly.RAST.CDS.1690, bin12.fa_assembly.RAST.CDS.1690_mRNA, bin12.fa_assembly.RAST.CDS.2508_mRNA, bin12.fa_assembly.RAST.CDS.2508, bin12.fa_assembly.RAST.CDS.2061_mRNA, bin12.fa_assembly.RAST.CDS.2061, bin12.fa_assembly.RAST.CDS.1767_mRNA, bin12.fa_assembly.RAST.CDS.1767, bin12.fa_assembly.RAST.CDS.434, bin12.fa_assembly.RAST.CDS.435_mRNA, bin12.fa_assembly.RAST.CDS.434_mRNA, bin12.fa_assembly.RAST.CDS.435, bin12.fa_assembly.RAST.CDS.463_mRNA, bin12.fa_assembly.RAST.CDS.463, bin12.fa_assembly.RAST.CDS.2436_mRNA, bin12.fa_assembly.RAST.CDS.2436, bin12.fa_assembly.RAST.CDS.1446_mRNA, bin12.fa_assembly.RAST.CDS.1446